One subsystem of Roseibacterium-elongatum (paromita98/RECONSTRUCTION-OF-GENOME-SCALE-METABOLIC-MODEL), a genome-scale metabolic model of Roseicyclus elongatus: 10 reactions and 2 genes.

1. murein D,D-carboxypeptidase (murein5p5p) (periplasm), EC 3.4.16.4
   H2O + two linked disacharide pentapeptide murein units (uncrosslinked, middle of chain) ⇌ D-Alanine + two linked disacharide pentapeptide and tetrapeptide murein units (uncrosslinked, middle of chain)  (cytosol)
   Genes: NZ_CP004372_1_2480887_2483166 or NZ_CP004372_1_485508_487220

2. murein D,D-carboxypeptidase (murein5px4p) (periplasm), EC 3.4.16.4
   D-Alanine + two disacharide linked murein units, tetrapeptide corsslinked tetrapeptide (A2pm->D-ala) (middle of chain) → H2O + two disacharide linked murein units, pentapeptide crosslinked tetrapeptide (A2pm->D-ala) (middle of chain)  (cytosol)
   Genes: NZ_CP004372_1_2480887_2483166 or NZ_CP004372_1_485508_487220

3. murein L,D-carboxypeptidase (murein5px4p) (periplasm), EC 3.4.17.13
   H2O + two disacharide linked murein units, pentapeptide crosslinked tetrapeptide (A2pm->D-ala) (middle of chain) ⇌ Ala-Ala + two disacharide linked murein units, tripeptide crosslinked tetrapeptide (A2pm->D-ala) (middle of chain)  (cytosol)

4. murein L,D-carboxypeptidase (murein5p5p) (periplasm), EC 3.4.17.13
   H2O + two linked disacharide pentapeptide murein units (uncrosslinked, middle of chain) ⇌ Ala-Ala + two linked disacharide pentapeptide and tripeptide murein units (uncrosslinked, middle of chain)  (cytosol)

5. murein D,D-carboxypeptidase (murein5p3p) (periplasm), EC 3.4.16.4
   H2O + two linked disacharide pentapeptide and tripeptide murein units (uncrosslinked, middle of chain) ⇌ D-Alanine + two linked disacharide tetrapeptide and tripeptide murein units (uncrosslinked, middle of chain)  (cytosol)
   Genes: NZ_CP004372_1_2480887_2483166 or NZ_CP004372_1_485508_487220

6. murein D,D-carboxypeptidase (murein5px4px4p) (periplasm), EC 3.4.16.4
   D-Alanine + three disacharide linked murein units (tetrapeptide crosslinked tetrapeptide (A2pm->D-ala) & tetrapeptide corsslinked tetrapeptide (A2pm->D-ala)) (middle of chain) → H2O + three disacharide linked murein units (pentapeptide crosslinked tetrapeptide (A2pm->D-ala) tetrapeptide corsslinked tetrapeptide (A2pm->D-ala)) (middle of chain)  (cytosol)
   Genes: NZ_CP004372_1_2480887_2483166 or NZ_CP004372_1_485508_487220

7. murein D,D-carboxypeptidase (murein5p4p) (periplasm), EC 3.4.16.4
   H2O + two linked disacharide pentapeptide and tetrapeptide murein units (uncrosslinked, middle of chain) ⇌ D-Alanine + two linked disacharide tetrapeptide murein units (uncrosslinked, middle of chain)  (cytosol)
   Genes: NZ_CP004372_1_2480887_2483166 or NZ_CP004372_1_485508_487220

8. murein L,D-carboxypeptidase (murein4p4p) (periplasm), EC 3.4.17.13
   H2O + two linked disacharide tetrapeptide murein units (uncrosslinked, middle of chain) ⇌ D-Alanine + two linked disacharide tetrapeptide and tripeptide murein units (uncrosslinked, middle of chain)  (cytosol)

9. murein L,D-carboxypeptidase (murein4p3p) (periplasm), EC 3.4.17.13
   H2O + two linked disacharide tetrapeptide and tripeptide murein units (uncrosslinked, middle of chain) ⇌ D-Alanine + two linked disacharide tripeptide murein units (uncrosslinked, middle of chain)  (cytosol)

10. murein L,D-carboxypeptidase (murein5px3p) (periplasm), EC 3.4.17.13
   H2O + two disacharide linked murein units, pentapeptide corsslinked tripeptide (A2pm->A2pm) (middle of chain) → Ala-Ala + two disacharide linked murein units, tripeptide crosslinked tripeptide (A2pm->A2pm) (middle of chain)  (cytosol)

Subsystem: peptidoglycan maturation (meso-diaminopimelate containing)